One subsystem of Rectum.out.p_ctg.gfa.seq.fa.len.circular.fa.090 (ParkinsonLab/ChickenGIT_modeling), a genome-scale metabolic model of an organism or community that the file does not name: 8 reactions and 2 genes.

1. D-Ribose 1,5-phosphomutase, EC 5.4.2.2, 2.7.5.1
   Ribose 1-phosphate <=> ribose-5-phosphate  (cytosol)
   Genes: Rectum_out_p_ctg_gfa_seq_fa_len_circular_201489_199930

2. alpha-D-Hexose 1-phosphate 1,6-phosphomutase, EC 5.4.2.2, 2.7.5.1
   alpha-D-Hexose 1-phosphate <=> alpha-D-Hexose 6-phosphate  (cytosol)
   Genes: Rectum_out_p_ctg_gfa_seq_fa_len_circular_201489_199930

3. 1,4-alpha-D-Glucan:orthophosphate alpha-D-glucosyltransferase, EC 2.4.1.1
   Phosphate + Starch => Glucose-1-phosphate + Amylose  (cytosol)
   Genes: Rectum_out_p_ctg_gfa_seq_fa_len_circular_693094_695169

4. alpha-D-Glucose 1-phosphate 1,6-phosphomutase, EC 5.4.2.2, 2.7.5.1
   Glucose-1-phosphate <=> D-glucose-6-phosphate  (cytosol)
   Genes: Rectum_out_p_ctg_gfa_seq_fa_len_circular_201489_199930

5. glycogen phosphorylase, EC 2.4.1.1
   Phosphate + branching glycogen <=> Glucose-1-phosphate + glycogen(n-1)branch  (cytosol)
   Genes: Rectum_out_p_ctg_gfa_seq_fa_len_circular_693094_695169

6. alpha-D-glucose 1,6-phosphomutase, EC 5.4.2.2, 2.7.5.1
   Glucose-1-phosphate <=> beta-D-Glucose 6-phosphate  (cytosol)
   Genes: Rectum_out_p_ctg_gfa_seq_fa_len_circular_201489_199930

7. D-Ribose 1,5-phosphomutase, EC 5.4.2.2, 2.7.5.1
   Ribose 1-phosphate <=> alpha-D-Ribose 5-phosphate  (cytosol)
   Genes: Rectum_out_p_ctg_gfa_seq_fa_len_circular_201489_199930

8. R06185, EC 2.4.1.1
   Phosphate + Dextrin => Glucose-1-phosphate + Amylose  (cytosol)
   Genes: Rectum_out_p_ctg_gfa_seq_fa_len_circular_693094_695169

Genes: Rectum_out_p_ctg_gfa_seq_fa_len_circular_201489_199930, Rectum_out_p_ctg_gfa_seq_fa_len_circular_693094_695169

Subsystem: glycogen degradation I